One subsystem of AGORA 1.03 Gemella sanguinis ATCC700632, a genome-scale metabolic model of Gemella sanguinis ATCC700632: 14 reactions and 6 genes.

reaction | equation | compartment | EC | gene rule | PMID
beta-fructofuranosidase | H2O + Sucrose 6-phosphate → D-Fructose + D-Glucose 6-phosphate | cytosol | 3.2.1.26 | g.241224.CDS.968 | -
glycogen synthase (ADPGlc) | ADP alpha-D-glucoside(2-) → ADP + Glycogen + H+ | cytosol | 2.4.1.21 | g.241224.CDS.243 | -
glycogen phosphorylase | Glycogen + phosphate → D-Glucose 1-phosphate | cytosol | - | g.241224.CDS.528 or g.241224.CDS.825 | -
3 phospho D glyceroyl phosphate alpha D glucose 1 phosphate 6 phosphotransferase | 3-Phospho-D-glyceroyl phosphate + D-Glucose 1-phosphate ⇌ 3-Phospho-D-glycerate + Alpha-D-Glucose 1,6-bisphosphate | cytosol | - | g.241224.CDS.1197 | -
Maltodextrin phosphorylase (maltopentaose) | maltopentaose + phosphate ⇌ D-Glucose 1-phosphate + Maltotetraose | cytosol | 2.4.1.1 | g.241224.CDS.528 | -
Maltodextrin phosphorylase (maltohexaose) | Maltohexaose + phosphate ⇌ D-Glucose 1-phosphate + maltopentaose | cytosol | 2.4.1.1 | g.241224.CDS.528 | -
Maltodextrin phosphorylase (maltoheptaose) | maltoheptaose + phosphate ⇌ D-Glucose 1-phosphate + Maltohexaose | cytosol | 2.4.1.1 | g.241224.CDS.528 | -
Amylomaltase (maltohexaose) | Maltose + Maltohexaose → D-glucose + maltoheptaose | cytosol | 2.4.1.25 | g.241224.CDS.928 | -
Amylomaltase (maltopentaose) | Maltose + maltopentaose → D-glucose + Maltohexaose | cytosol | 2.4.1.25 | g.241224.CDS.928 | -
Amylomaltase (maltotetraose) | Maltose + Maltotetraose → D-glucose + maltopentaose | cytosol | 2.4.1.25 | g.241224.CDS.928 | -
maltose-6-phosphate hydrolase | H2O + Maltose 6-phosphate → D-Glucose 6-phosphate + D-glucose | cytosol | - | - | -
Maltodextrin Glucosidase (Maltotriose) | H2O + maltotriose → D-glucose + Maltose | cytosol | 3.2.1.20 | - | -
Amylomaltase (maltotriose) | Maltose + maltotriose → D-glucose + Maltotetraose | cytosol | 2.4.1.25 | g.241224.CDS.928 | -
pullulane hydrolysis by alpha-1,6 pullulanase and alpha-amylase | 399 H2O + pullulan (n=1200 repeat units, alpha-1,4 and alph-1,6 bounds) → 400 maltotriose | extracellular space | - | - | -

Genes: g.241224.CDS.928, g.241224.CDS.968, g.241224.CDS.1197, g.241224.CDS.528, g.241224.CDS.825, g.241224.CDS.243

Subsystem: Starch and sucrose metabolism